The Consensus Genome-Scale Metabolic Model of Yeast (hongzhonglu/digital_cell_course): Transport [c, v]
Organism: Saccharomyces cerevisiae S288C
36 reactions and 12 genes.

1. glycogen vacuolar 'transport' via autophagy (r_1174)
   glycogen [cytoplasm] => glycogen [vacuole]
   Evidence: PMID 11486014

2. L-arganine transport (r_1185)
   H+ [vacuole] + L-arginine [cytoplasm] => H+ [cytoplasm] + L-arginine [vacuole]
   Genes: YPQ1 [YOL092W] or VBA2 [YBR293W]
   Evidence: PMID 15572352

3. L-aspartate transport (r_1189)
   H+ [vacuole] + L-aspartate [vacuole] => H+ [cytoplasm] + L-aspartate [cytoplasm]
   Genes: AVT6 [YER119C]
   Evidence: PMID 11274162

4. L-cystine transport (r_1193)
   H+ [vacuole] + L-cystine [vacuole] => H+ [cytoplasm] + L-cystine [cytoplasm]
   Genes: ERS1 [YCR075C]
   Evidence: PMID 11689434

5. L-glutamate transport (r_1195)
   H+ [vacuole] + L-glutamate [vacuole] => H+ [cytoplasm] + L-glutamate [cytoplasm]
   Genes: AVT6 [YER119C]
   Evidence: PMID 11274162

6. L-histidine transport, vacuolar (r_1200)
   H+ [vacuole] + L-histidine [cytoplasm] => H+ [cytoplasm] + L-histidine [vacuole]
   Genes: YPQ1 [YOL092W] or VBA2 [YBR293W] or VBA3 [YCL069W] or VBA1 [YMR088C]
   Evidence: PMID 15572352

7. L-lysine transport (r_1212)
   H+ [vacuole] + L-lysine [cytoplasm] => H+ [cytoplasm] + L-lysine [vacuole]
   Genes: YPQ1 [YOL092W] or VBA2 [YBR293W] or VBA3 [YCL069W] or VBA1 [YMR088C]
   Evidence: PMID 15572352

8. putrescine transport (r_1252)
   H+ [vacuole] + putrescine [cytoplasm] <=> H+ [cytoplasm] + putrescine [vacuole]
   Genes: TPO1 [YLL028W] or TPO4 [YOR273C]
   Evidence: PMID 11171066

9. spermidine transport (r_1261)
   H+ [vacuole] + spermidine [cytoplasm] <=> H+ [cytoplasm] + spermidine [vacuole]
   Genes: TPO1 [YLL028W] or TPO4 [YOR273C]
   Evidence: PMID 11171066

10. spermine transport (r_1263)
   H+ [vacuole] + spermine [cytoplasm] <=> H+ [cytoplasm] + spermine [vacuole]
   Genes: TPO2 [YGR138C] or TPO1 [YLL028W] or TPO4 [YOR273C] or TPO3 [YPR156C]
   Evidence: PMID 11171066

11. glucose transport, vacuolar (r_1805)
   D-glucose [cytoplasm] <=> D-glucose [vacuole]
   Genes: VVS1 [YBR241C]

12. H+ diffusion (r_1831)
   H+ [cytoplasm] <=> H+ [vacuole]

13. trehalose vacuolar transport (r_2080)
   trehalose [cytoplasm] <=> trehalose [vacuole]

14. water diffusion (r_2099)
   H2O [cytoplasm] <=> H2O [vacuole]

15. Probable metabolite transport protein YBR241C (r_4168)
   D-fructose [cytoplasm] <=> D-fructose [vacuole]
   Genes: VVS1 [YBR241C]
   Note: added after new annotation (PR #142)

16. Probable metabolite transport protein YBR241C (r_4169)
   D-galactose [cytoplasm] <=> D-galactose [vacuole]
   Genes: VVS1 [YBR241C]
   Note: added after new annotation (PR #142)

17. Calcium-transporting ATPase 2 (EC 3.6.3.8) (Vacuolar Ca(2+)-ATPase) (r_4237)
   H2O [vacuole] + Ca(2+) [cytoplasm] + ATP [vacuole] => H+ [vacuole] + phosphate [vacuole] + Ca(2+) [vacuole] + ADP [vacuole]
   Genes: PMC1 [YGL006W]
   Note: added after new annotation (PR #142)

18. L-alanyl-L-glutamate transport in via proton symport (r_4399)
   H+ [cytoplasm] + Ala-Glu [cytoplasm] <=> H+ [vacuole] + Ala-Glu [vacuole]
   Note: added after the Biolog update (PR #149); rhea:35131;Ala-Glu_N Source

19. Ala-Thr transport via proton symport (r_4401)
   H+ [cytoplasm] + Ala-Thr [cytoplasm] <=> H+ [vacuole] + Ala-Thr [vacuole]
   Note: added after the Biolog update (PR #149); Ala-Thr_N Source

20. Gly-Met transport via proton symport (r_4423)
   H+ [cytoplasm] + Gly-Met [cytoplasm] <=> H+ [vacuole] + Gly-Met [vacuole]
   Note: added after the Biolog update (PR #149); seed:rxn12552;Gly-Met_N Source

21. Gly-Gln transport via proton symport (r_4425)
   H+ [cytoplasm] + Gly-Gln [cytoplasm] <=> H+ [vacuole] + Gly-Gln [vacuole]
   Note: added after the Biolog update (PR #149); seed:rxn12555;Gly-Gln_N Source

22. Ala-Gln transport via proton symport (r_4426)
   H+ [cytoplasm] + Ala-Gln [cytoplasm] <=> H+ [vacuole] + Ala-Gln [vacuole]
   Note: added after the Biolog update (PR #149); seed:rxn12568;Ala-Gln_N Source

23. Ala-His transport via proton symport (r_4430)
   H+ [cytoplasm] + Ala-His [cytoplasm] <=> H+ [vacuole] + Ala-His [vacuole]
   Note: added after the Biolog update (PR #149); seed:rxn12594;Ala-His_N Source

24. ala-L-asp-L transport via proton symport (r_4431)
   H+ [cytoplasm] + Ala-Asp [cytoplasm] <=> H+ [vacuole] + Ala-Asp [vacuole]
   Note: added after the Biolog update (PR #149); seed:rxn12628;Ala-Asp_N Source

25. Gly-Glu transport via proton symport (cytosol to vacuole) (r_4438)
   H+ [cytoplasm] + Gly-Glu [cytoplasm] <=> H+ [vacuole] + Gly-Glu [vacuole]
   Note: added after the Biolog update (PR #149); Gly-Glu_N Source

26. L-methionine transport, vacuoluar (r_4440)
   L-methionine [cytoplasm] <=> L-methionine [vacuole]
   Note: added after the Biolog update (PR #149); L-methionine_N Source

27. L-threonine transport, vacuoluar (r_4441)
   L-threonine [cytoplasm] <=> L-threonine [vacuole]
   Note: added after the Biolog update (PR #149); L-threonine_N Source

28. Met-Ala transport via proton symport (cytosol to vacuole) (r_4449)
   H+ [cytoplasm] + Met-Ala [cytoplasm] <=> H+ [vacuole] + Met-Ala [vacuole]
   Note: added after the Biolog update (PR #149); Met-Ala_N Source

29. Ala-Leu transport via proton symport (cytosol to vacuole) (r_4472)
   H+ [cytoplasm] + Ala-Leu [cytoplasm] <=> H+ [vacuole] + Ala-Leu [vacuole]
   Note: added after the Biolog update (PR #149); Ala-Leu_N Source

30. L-alanylglycine transport via proton antiport (r_4474)
   H+ [cytoplasm] + Ala-Gly [cytoplasm] <=> H+ [vacuole] + Ala-Gly [vacuole]
   Note: added after the Biolog update (PR #149); seed:rxn12625;Ala-Gly_N Source

31. Gly-Asn transport via proton symport (r_4479)
   H+ [cytoplasm] + Gly-Asn [cytoplasm] <=> H+ [vacuole] + Gly-Asn [vacuole]
   Note: added after the Biolog update (PR #149); Gly-Asn_N Source

32. L-alanine transport in via proton symport (r_4482)
   H+ [cytoplasm] + L-alanine [cytoplasm] <=> H+ [vacuole] + L-alanine [vacuole]
   Note: added after the Biolog update (PR #149); rhea:29443;L-alanine_N Source

33. Glycine transport (vacuole) (r_4483)
   H+ [cytoplasm] + L-glycine [cytoplasm] <=> H+ [vacuole] + L-glycine [vacuole]
   Note: added after the Biolog update (PR #149); rhea:28899;L-glycine_N Source

34. ATP transport (r_4619), EC 2.7.4.6
   ATP [cytoplasm] + ADP [vacuole] <=> ADP [cytoplasm] + ATP [vacuole]
   Note: added after Gapfilling (PR #185); rhea:34999; unknown transporter

35. D-mannose 6-phosphate transport (r_4620)
   D-mannose 6-phosphate [cytoplasm] <=> D-mannose 6-phosphate [vacuole]
   Note: added after Gapfilling (PR #185); seed:rxn08880; unknown transporter

36. polyphosphate transport, v-c (r_4744)
   H+ [vacuole] + polyphosphate [vacuole] <=> H+ [cytoplasm] + polyphosphate [cytoplasm]
   Note: Volatile esters and polyphosphate curation (PR #337)

Genes: YPQ1, VBA2, AVT6, ERS1, VBA3, VBA1, TPO1, TPO4, TPO2, TPO3, VVS1, PMC1